guanine and guanosine salvage in an organism or community that the file does not name
Subsystem of Oscillatoria-nigro-viridis (paromita98/RECONSTRUCTION-OF-GENOME-SCALE-METABOLIC-MODEL), a genome-scale metabolic model of an organism or community that the file does not name. It holds 18 reactions and 1 gene.

1. Adenosine:phosphate alpha-D-ribosyltransferase (rxn01138_c0), EC 2.4.2.1
   Phosphate + Adenosine <=> Adenine + Ribose 1-phosphate  (cytosol)
   Genes: NC_019729_1_3518995_3519777
   KEGG R01561; MetaNetX MNXR103343

2. AMP:diphosphate phospho-D-ribosyltransferase (rxn00139_c0), EC 2.4.2.7
   PRPP + Adenine => PPi + H+ + AMP  (cytosol)
   KEGG R00190; MetaNetX MNXR95482

3. Deoxyadenosine:orthophosphate ribosyltransferase (rxn01859_c0), EC 2.4.2.1
   Phosphate + Deoxyadenosine <=> Adenine + deoxyribose-1-phosphate  (cytosol)
   Genes: NC_019729_1_3518995_3519777
   KEGG R02557; MetaNetX MNXR103344

4. Deoxyguanosine:orthophosphate ribosyltransferase (rxn01446_c0), EC 2.4.2.1
   Phosphate + Deoxyguanosine <=> Guanine + deoxyribose-1-phosphate  (cytosol)
   Genes: NC_019729_1_3518995_3519777
   KEGG R01969; MetaNetX MNXR103346

5. GMP:diphosphate 5-phospho-alpha-D-ribosyltransferase (rxn00915_c0), EC 2.4.2.7
   PRPP + Guanine => PPi + H+ + GMP  (cytosol)
   KEGG R01229; MetaNetX MNXR100409

6. guanosine:phosphate alpha-D-ribosyltransferase (rxn01548_c0), EC 2.4.2.1
   Phosphate + Guanosine <=> Ribose 1-phosphate + Guanine  (cytosol)
   Genes: NC_019729_1_3518995_3519777
   KEGG R02147; MetaNetX MNXR103345

7. inosine:phosphate alpha-D-ribosyltransferase (rxn01358_c0), EC 2.4.2.1
   Phosphate + Inosine <=> Ribose 1-phosphate + HYXN  (cytosol)
   Genes: NC_019729_1_3518995_3519777
   KEGG R01863; MetaNetX MNXR103347

8. IMP:diphosphate phospho-D-ribosyltransferase (rxn00836_c0), EC 2.4.2.8
   PRPP + HYXN => PPi + H+ + IMP  (cytosol)
   KEGG R01132; MetaNetX MNXR100752

9. Deoxyinosine:orthophosphate ribosyltransferase (rxn01985_c0), EC 2.4.2.1
   Phosphate + Deoxyinosine <=> HYXN + deoxyribose-1-phosphate  (cytosol)
   Genes: NC_019729_1_3518995_3519777
   KEGG R02748; MetaNetX MNXR103348

10. deoxyuridine:orthophosphate 2-deoxy-D-ribosyltransferase (rxn01799_c0), EC 2.4.2.1
   Phosphate + Deoxyuridine <=> Uracil + deoxyribose-1-phosphate  (cytosol)
   Genes: NC_019729_1_3518995_3519777
   KEGG R02484; MetaNetX MNXR97818

11. purine-nucleoside:phosphate ribosyltransferase (rxn01684_c0), EC 2.4.2.1
   Phosphate + Nebularine <=> Ribose 1-phosphate + Purine  (cytosol)
   Genes: NC_019729_1_3518995_3519777
   KEGG R08368; MetaNetX MNXR103350

12. N-Ribosylnicotinamide:orthophosphate ribosyltransferase (rxn01646_c0), EC 2.4.2.1
   Phosphate + N-Ribosylnicotinamide => H+ + Ribose 1-phosphate + Nicotinamide  (cytosol)
   Genes: NC_019729_1_3518995_3519777
   KEGG R02294; MetaNetX MNXR103048

13. Nicotinate D-ribonucleoside:orthophosphate ribosyltransferase (rxn01647_c0), EC 2.4.2.1
   Phosphate + Nicotinate D-ribonucleoside => H+ + Ribose 1-phosphate + Niacin  (cytosol)
   Genes: NC_019729_1_3518995_3519777
   KEGG R02295; MetaNetX MNXR102011

14. Xanthosine:orthophosphate ribosyltransferase (rxn01649_c0), EC 2.4.2.1
   Phosphate + Xanthosine => Ribose 1-phosphate + XAN  (cytosol)
   Genes: NC_019729_1_3518995_3519777
   KEGG R02297; MetaNetX MNXR103349

15. XMP:pyrophosphate phosphoribosyltransferase (rxn01544_c0), EC 2.4.2.8
   PRPP + XAN => PPi + H+ + XMP  (cytosol)
   KEGG R02142; MetaNetX MNXR105243

16. 6-thioinosine 5'-monophosphate:diphosphate phospho-D-ribosyltransferase (rxn11765_c0), EC 2.4.2.8
   PRPP + Mercaptopurine <=> PPi + 6-Thioinosine 5'-monophosphate  (cytosol)
   KEGG R08237; MetaNetX MNXR95099

17. 6-methylthiopurine 5'-monophosphate ribonucleotide:diphosphate phospho-D-ribosyltransferase (rxn11766_c0), EC 2.4.2.8
   PRPP + 6-Methylmercaptopurine => PPi + 6-Methylthioinosine-5'-monophosphate  (cytosol)
   KEGG R08238; MetaNetX MNXR111796

18. 6-thioguanosine monophosphate:diphosphate phospho-D-ribosyltransferase (rxn11773_c0), EC 2.4.2.8
   PRPP + Thioguanine <=> PPi + 6-Thioguanosine monophosphate  (cytosol)
   KEGG R08245; MetaNetX MNXR104799